NADH repair (prokaryotes) in Ectocarpus
Subsystem of phaeogem Ectocarpus sp3 FEMALE, a genome-scale metabolic model of Ectocarpus. It holds 4 reactions and 3 genes.

1. RXN-12753
   NADH + H2O => (S)-NADHX  (cytosol)

2. (6S)-6beta-hydroxy-1,4,5,6-tetrahydronicotinamide-adenine-dinucleotide hydro-lyase (ADP-hydrolysing; NADH-forming) (RXN0-6727)
   (S)-NADHX + ADP => H+ + NADH + AMP + phosphate  (cytosol)
   Genes: Ecto_sp3_F_contig16352_4283_1

3. RXN-12754
   NADH + H2O => (R)-NADHX  (cytosol)

4. (6R)-6beta-hydroxy-1,4,5,6-tetrahydronicotinamide-adenine-dinucleotide 6-epimerase (RXN-12752)
   (R)-NADHX => (S)-NADHX  (cytosol)
   Genes: (Ecto_sp3_F_contig30413_8943_1) or (Ecto_sp3_F_contig22647_6843_1)